Pantothenate and CoA biosynthesis in Thermanaerovibrio acidaminovorans (strain ATCC 49978 / DSM 6589 / Su883)
Subsystem of Path2Models BMID000000141384, a genome-scale metabolic model of Thermanaerovibrio acidaminovorans (strain ATCC 49978 / DSM 6589 / Su883). It holds 23 reactions and 31 genes.
The model assigns no subsystems; reactions are grouped by the KEGG pathway of their KEGG reaction, so a group may be only a fragment of its pathway. Arrows are two-way because the pipeline did not curate directions.

- H(+) + 2 pyruvate ⇌ CO(2) + 2-acetyllactate in the intracellular. pyruvate:pyruvate acetaldehydetransferase (decarboxylating) (EC 2.2.1.6, 4.1.3.18), encoded by Taci_1607 or Taci_1613 or MetaCyc_GH4K_1668_MONOMER or MetaCyc_GH4K_1674_MONOMER.
- H(+) + 2-acetyllactate + NADPH ⇌ NADP(+) + 2,3-dihydroxy-3-methylbutanoate in the intracellular. 2,3-Dihydroxy-3-methylbutanoate:NADP+ oxidoreductase (isomerizing) (EC 1.1.1.86), encoded by Taci_1608 or MetaCyc_GH4K_1669_MONOMER.
- 2,3-dihydroxy-3-methylbutanoate ⇌ H2O + 3-methyl-2-oxobutanoate in the intracellular. 2,3-Dihydroxy-3-methylbutanoate hydro-lyase (EC 4.2.1.9), encoded by Taci_1614 or MetaCyc_GH4K_1675_MONOMER.
- 3-methyl-2-oxobutanoate + L-glutamate ⇌ L-valine zwitterion + 2-oxoglutarate in the intracellular. L-Valine:2-oxoglutarate aminotransferase (EC 2.6.1.42, 2.6.1.6), encoded by Taci_1615 or MetaCyc_GH4K_1676_MONOMER.
- (6R)-5,10-methylenetetrahydrofolate + H2O + 3-methyl-2-oxobutanoate ⇌ (6S)-5,6,7,8-tetrahydrofolate + 2-dehydropantoate in the intracellular. 5,10-Methylenetetrahydrofolate:3-methyl-2-oxobutanoate hydroxymethyltransferase (EC 2.1.2.11), encoded by Taci_0463 or MetaCyc_GH4K_463_MONOMER.
- H(+) + NADPH + 2-dehydropantoate ⇌ NADP(+) + (R)-pantoate in the intracellular. (R)-Pantoate:NADP+ 2-oxidoreductase (EC 1.1.1.169), encoded by Taci_0462 or MetaCyc_GH4K_462_MONOMER.
- H(+) + uracil + NADPH ⇌ NADP(+) + 5,6-dihydrouracil in the intracellular. 5,6-Dihydrouracil:NADP+ oxidoreductase (EC 1.3.1.1, 1.3.1.2), no gene assigned.
- H2O + 5,6-dihydrouracil ⇌ H(+) + N-carbamoyl-beta-alaninate in the intracellular. 5,6-Dihydrouracil amidohydrolase (EC 3.5.2.2), encoded by Taci_0430 or MetaCyc_GH4K_430_MONOMER.
- 2 H(+) + H2O + N-carbamoyl-beta-alaninate ⇌ CO(2) + beta-alanine zwitterion + NH4(+) in the intracellular. N-Carbamoyl-beta-alanine amidohydrolase (EC 3.5.1.6), encoded by MetaCyc_GH4K_408_MONOMER.
- H(+) + diphosphate(3-) + AMP + (R)-pantothenate ⇌ beta-alanine zwitterion + ATP + (R)-pantoate in the intracellular. (R)-Pantoate:beta-alanine ligase (AMP-forming) (EC 6.3.2.1), encoded by Taci_0464 or MetaCyc_GH4K_464_MONOMER.
- H(+) + L-aspartate(1-) ⇌ CO(2) + beta-alanine zwitterion in the intracellular. L-aspartate 1-carboxy-lyase (beta-alanine-forming) (EC 4.1.1.11, 4.1.1.15), encoded by Taci_0465 or MetaCyc_GH4K_465_MONOMER.
- H2O + (R)-pantothenate ⇌ beta-alanine zwitterion + (R)-pantoate in the intracellular. Pantothenate amidohydrolase (EC 3.5.1.22), encoded by Taci_0464.
- H(+) + N-[(R)-4-phosphonatopantothenoyl]-L-cysteinate ⇌ CO(2) + D-pantetheine 4'-phosphate in the intracellular. N-[(R)-4'-Phosphopantothenoyl]-L-cysteine carboxy-lyase (EC 4.1.1.36), encoded by Taci_0787 or MetaCyc_GH4K_796_MONOMER.
- H(+) + D-pantetheine 4'-phosphate + ADP ⇌ pantetheine + ATP in the intracellular. ATP:pantothenate 4'-phosphotransferase (EC 2.7.1.33, 2.7.1.34), encoded by Taci_1120.
- H(+) + ATP + D-pantetheine 4'-phosphate ⇌ diphosphate(3-) + 3'-dephospho-CoA(2-) in the intracellular. ATP:pantetheine-4'-phosphate adenylyltransferase (EC 2.7.7.3), encoded by Taci_1107 or MetaCyc_GH4K_1146_MONOMER.
- H(+) + CoA + ADP ⇌ ATP + 3'-dephospho-CoA(2-) in the intracellular. ATP:dephospho-CoA 3'-phosphotransferase (EC 2.7.1.24), encoded by Taci_0749 or MetaCyc_GH4K_757_MONOMER.
- H2O + 3'-dephospho-CoA(2-) ⇌ 2 H(+) + AMP + D-pantetheine 4'-phosphate in the intracellular. Dephospho-CoA nucleotidohydrolase (EC 3.6.1.9), encoded by Taci_1107.
- H2O + holo-[acyl-carrier protein] ⇌ apo-[acyl-carrier protein] + D-pantetheine 4'-phosphate in the intracellular. [Acyl-carrier-protein] 4'-pantetheine-phosphohydrolase (EC 3.1.4.14), no gene assigned.
- CoA + apo-[acyl-carrier protein] ⇌ adenosine 3',5'-bisphosphate + holo-[acyl-carrier protein] in the intracellular. CoA:apo-[acyl-carrier-protein] pantetheinephosphotransferase (EC 2.7.8.-, 2.7.8.7), encoded by Taci_0977 or MetaCyc_GH4K_1006_MONOMER.
- H(+) + diphosphate(3-) + AMP + N-[(R)-4-phosphonatopantothenoyl]-L-cysteinate ⇌ ATP + (R)-4'-phosphopantothenate + L-cysteine zwitterion in the intracellular. (R)-4'-Phosphopantothenate:L-cysteine ligase (EC 6.3.2.5), encoded by Taci_0787.
- (R)-4'-phosphopantothenate + L-cysteine zwitterion + CTP(3-) ⇌ H(+) + diphosphate(3-) + CMP + N-[(R)-4-phosphonatopantothenoyl]-L-cysteinate in the intracellular. (R)-4'-Phosphopantothenate:L-cysteine ligase (EC 6.3.2.5), encoded by Taci_0787 or MetaCyc_GH4K_796_MONOMER.
- H(+) + N-[(R)-4-phosphonatopantothenoyl]-L-cysteinate + ADP ⇌ ATP + N-[(R)-pantothenoyl]-L-cysteinate in the intracellular. ATP:pantothenate 4'-phosphotransferase (EC 2.7.1.33), encoded by Taci_1120.
- H(+) + (R)-4'-phosphopantothenate + ADP ⇌ ATP + (R)-pantothenate in the intracellular. ATP:pantothenate 4'-phosphotransferase (EC 2.7.1.33), encoded by Taci_1120 or MetaCyc_GH4K_1159_MONOMER.